Achromobacter xylosoxidans GCA_001298935.1 (cristalzucsd/Achromobacter_xylosoxidans): Pentose phosphate pathway
Organism: Achromobacter xylosoxidans
11 reactions and 11 genes.
The model file names no subsystems; reactions are grouped by the subsystem or pathway that their identifiers have in BiGG, VMH, KEGG or MetaCyc, so a group may be only a fragment of its pathway.

- Sedoheptulose 1,7-bisphosphate ⇌ Dihydroxyacetone phosphate + D-Erythrose 4-phosphate in the cytoplasm. Sedoheptulose 1,7-bisphosphate D-glyceraldehyde-3-phosphate-lyase (EC 4.1.2.13), encoded by G_CUJ44423__46__1.
- Glyceraldehyde 3-phosphate + Sedoheptulose 7-phosphate ⇌ D-Erythrose 4-phosphate + D-Fructose 6-phosphate in the cytoplasm. Transaldolase (EC 2.2.1.2), encoded by G_CUJ42994__46__1 or G_CUJ42994__46__1.
- D-Xylulose 5-phosphate + D-Erythrose 4-phosphate ⇌ Glyceraldehyde 3-phosphate + D-Fructose 6-phosphate in the cytoplasm. Transketolase (EC 2.2.1.1), encoded by (G_CUJ12947__46__1 and G_CUJ12921__46__1) or G_CUJ45422__46__1.
- Alpha-D-Ribose 5-phosphate + D-Xylulose 5-phosphate ⇌ Glyceraldehyde 3-phosphate + Sedoheptulose 7-phosphate in the cytoplasm. Transketolase (EC 2.2.1.1), encoded by G_CUJ45422__46__1 or G_CUJ12921__46__1 or G_CUJ45422__46__1.
- Alpha-D-Ribose 5-phosphate ⇌ D-Ribulose 5-phosphate in the cytoplasm. Ribose-5-phosphate isomerase (EC 5.3.1.6), encoded by G_CUJ69044__46__1.
- D-Ribulose 5-phosphate ⇌ D-Xylulose 5-phosphate in the cytoplasm. Ribulose 5-phosphate 3-epimerase (EC 5.1.3.1), encoded by G_CUJ59552__46__1.
- NADP+ + D-Glucose 6-phosphate ⇌ H+ + 6-phospho-D-glucono-1,5-lactone + NADPH in the cytoplasm. Glucose 6-phosphate dehydrogenase (EC 1.1.1.363, 1.1.1.49), encoded by G_CUJ64887__46__1.
- H2O + 6-phospho-D-glucono-1,5-lactone → H+ + 6-Phospho-D-gluconate in the cytoplasm. 6-phosphogluconolactonase (EC 3.1.1.31), encoded by G_CUJ70022__46__1.
- 6-Phospho-D-gluconate → H2O + 2-Dehydro-3-deoxy-D-gluconate 6-phosphate in the cytoplasm. 6-phosphogluconate dehydratase (EC 4.2.1.12), encoded by G_CUJ55341__46__1.
- 2-Dehydro-3-deoxy-D-gluconate 6-phosphate → Glyceraldehyde 3-phosphate + Pyruvate in the cytoplasm. 2-dehydro-3-deoxy-phosphogluconate aldolase (EC 4.1.2.14, 4.1.2.55), encoded by G_CUI47287__46__1.
- 6-Phospho-D-gluconate + NADP+ → D-Ribulose 5-phosphate + NADPH + CO2 in the cytoplasm. Phosphogluconate dehydrogenase (EC 1.1.1.44, 1.1.1.351), no gene assigned.

Genes: G_CUI47287__46__1, G_CUJ59552__46__1, G_CUJ42994__46__1, G_CUJ45422__46__1, G_CUJ12921__46__1, G_CUJ55341__46__1, G_CUJ44423__46__1, G_CUJ12947__46__1, G_CUJ69044__46__1, G_CUJ64887__46__1, G_CUJ70022__46__1